# Cyanoamino acid metabolism - Pedobacter sp. D749
KEGG pathway pev00460
Organism: Pedobacter sp. D749 (Prokaryotes > Bacteria > Bacteroidota > Pedobacter)
Derived from the reference map by orthology, which does not show that the pathway is active here.
Only part of this genome's gene assignments is listed here.
Class: Metabolism > Metabolism of other amino acids

## Reactions
- L-Asparagine => L-Aspartate. L-Asparagine + H2O <=> L-Aspartate + Ammonia (R00485, EC 3.5.1.1). Catalysed by L-asparaginase / beta-aspartyl-peptidase: KYH19_14835.
- 3-Cyano-L-alanine => gamma-Glutamyl-beta-cyanoalanine. 3-Cyano-L-alanine + L-Glutamate <=> gamma-Glutamyl-beta-cyanoalanine + H2O (R03970, EC 2.3.2.2). Catalysed by gamma-glutamyltranspeptidase / glutathione hydrolase: ggt (KYH19_16850).
- 3-Aminopropiononitrile => gamma-Glutamyl-beta-aminopropiononitrile. 3-Aminopropiononitrile + L-Glutamate <=> gamma-Glutamyl-beta-aminopropiononitrile + H2O (R03971, EC 2.3.2.2). Catalysed by gamma-glutamyltranspeptidase / glutathione hydrolase: ggt.
